ATP-driven transport in an organism or community that the file does not name
Subsystem of SRR9206399.asm1 (Gibbons-Lab/2021_microbiome_course_data), a genome-scale metabolic model of an organism or community that the file does not name. It holds 10 reactions and 7 genes.
The model file names no subsystems; reactions are grouped by the subsystem or pathway that their identifiers have in BiGG, VMH, KEGG or MetaCyc, so a group may be only a fragment of its pathway.

1. L-arginine transport via ABC system, EC 3.6.3.21
   L-Arginine [extracellular space] + ATP [cytosol] + H2O [cytosol] → ADP [cytosol] + L-Arginine [cytosol] + H+ [cytosol] + Phosphate [cytosol]
   Genes: k141_30_150 or k141_53_293 or k141_57_22 or k141_80_61

2. L-asparagine transport via ABC system
   L-Asparagine [extracellular space] + ATP [cytosol] + H2O [cytosol] → ADP [cytosol] + L-Asparagine [cytosol] + H+ [cytosol] + Phosphate [cytosol]
   Genes: k141_30_150 or k141_57_22 or k141_80_61

3. Glycine transport via ABC system
   ATP [cytosol] + Glycine [extracellular space] + H2O [cytosol] → ADP [cytosol] + Glycine [cytosol] + H+ [cytosol] + Phosphate [cytosol]
   Genes: k141_30_150 or k141_57_22 or k141_80_61

4. L-lysine transport via ABC system, EC 3.6.3.21
   ATP [cytosol] + H2O [cytosol] + L-Lysine [extracellular space] → ADP [cytosol] + H+ [cytosol] + L-Lysine [cytosol] + Phosphate [cytosol]
   Genes: k141_30_150 or k141_57_22 or k141_80_61

5. NAabc
   ATP [cytosol] + H2O [cytosol] + Sodium [extracellular space] → ADP [cytosol] + H+ [cytosol] + Sodium [cytosol] + Phosphate [cytosol]
   Genes: k141_62_78 or k141_80_95

6. PHEabc
   ATP [cytosol] + H2O [cytosol] + L-Phenylalanine [extracellular space] → ADP [cytosol] + H+ [cytosol] + L-Phenylalanine [cytosol] + Phosphate [cytosol]
   Genes: k141_30_150 or k141_57_22 or k141_80_61

7. L-serine transport via ABC system
   ATP [cytosol] + H2O [cytosol] + L-Serine [extracellular space] → ADP [cytosol] + H+ [cytosol] + Phosphate [cytosol] + L-Serine [cytosol]
   Genes: k141_30_150 or k141_57_22 or k141_80_61

8. L-threonine transport via ABC system
   ATP [cytosol] + H2O [cytosol] + L-Threonine [extracellular space] → ADP [cytosol] + H+ [cytosol] + Phosphate [cytosol] + L-Threonine [cytosol]
   Genes: k141_30_150 or k141_55_305 or k141_57_22 or k141_80_61

9. TRPabc
   ATP [cytosol] + H2O [cytosol] + L-Tryptophan [extracellular space] → ADP [cytosol] + H+ [cytosol] + Phosphate [cytosol] + L-Tryptophan [cytosol]
   Genes: k141_30_150 or k141_57_22 or k141_80_61

10. TYRabc
   ATP [cytosol] + H2O [cytosol] + L-Tyrosine [extracellular space] → ADP [cytosol] + H+ [cytosol] + Phosphate [cytosol] + L-Tyrosine [cytosol]
   Genes: k141_30_150 or k141_57_22 or k141_80_61

Genes: k141_30_150, k141_53_293, k141_57_22, k141_80_61, k141_62_78, k141_80_95, k141_55_305